blankName (saracardoso/Metabolic_Models): Transport reactions (part 10 of 21)
Organism: Homo sapiens
4034 reactions and 586 genes.

reaction | equation | compartment | EC | gene rule | PMID
MAR04847 | adenine [cytosol] <=> adenine [extracellular] | several | - | SLC29A2 | 12838422, 168203, 3728675, 8438778, 12006583, 14747464, 16595656, 17187757, 17279066, 6778226, 7479738, 7419607, 1260500
MAR04848 | hypoxanthine [cytosol] <=> hypoxanthine [extracellular] | several | - | SLC29A2 | 12838422, 168203, 3728675, 8438778, 12006583, 14747464, 16595656, 17187757, 17279066, 6778226, 7479738, 7419607, 1260500
MAR04873 | NH3 [cytosol] => NH3 [extracellular] | several | - | RHAG | 3888072 Closed in the default model.
MAR04882 | uracil [cytosol] <=> uracil [extracellular] | several | - | SLC29A2 | 12838422, 168203, 3728675, 8438778, 12006583, 14747464, 16595656, 17187757, 17279066, 6778226, 7479738, 7419607, 1260500
MAR04885 | H2O [cytosol] <=> H2O [extracellular] | several | - | AQP6 or SLC5A1 or AQP8 or AQP10 or AQP5 or AQP7 or AQP3 or AQP2 or AQP4 or AQP1 or AQP7B | 3888072, 4684694
MAR04896 | O2 [cytosol] <=> O2 [extracellular] | several | - | - | -
MAR04910 | 3 Na+ [extracellular] + Pi [extracellular] => 3 Na+ [cytosol] + Pi [cytosol] | several | - | SLC17A2 or SLC17A3 or SLC17A1 or SLC34A1 or SLC17A4 or SLC34A2 | 12750889, 12759754, 12806205, 12811560 Closed in the default model.
MAR04911 | 3 Na+ [extracellular] + 2 Pi [extracellular] => 3 Na+ [cytosol] + 2 Pi [cytosol] | several | - | SLC20A1 or SLC20A2 | -
MAR04912 | 2 Na+ [extracellular] + Pi [extracellular] => 2 Na+ [cytosol] + Pi [cytosol] | several | - | SLC20A1 or SLC20A2 or SLC34A3 | -
MAR04919 | CO2 [cytosol] <=> CO2 [extracellular] | several | - | - | 3888072, 911815
MAR04938 | 3 Na+ [extracellular] + succinate [extracellular] => 3 Na+ [cytosol] + succinate [cytosol] | several | - | SLC13A3 | 12739168, 12915942 Closed in the default model.
MAR04939 | 2 Na+ [extracellular] + succinate [extracellular] => 2 Na+ [cytosol] + succinate [cytosol] | several | - | SLC13A2 | - Closed in the default model.
MAR04947 | UTP [cytosol] <=> UTP [extracellular] | several | - | - | 179827, 9305892
MAR04948 | acetaldehyde [cytosol] <=> acetaldehyde [extracellular] | several | - | - | -
MAR04949 | urea [cytosol] <=> urea [extracellular] | several | - | AQP9 or SLC14A2 or SLC14A1 | 10505683, 10747366, 11546670, 12571750, 12856182, 8514890, 9124577
MAR04969 | nicotinamide [cytosol] <=> nicotinamide [extracellular] | several | - | - | 17928533
MAR04980 | thymine [cytosol] <=> thymine [extracellular] | several | - | SLC29A2 | 12838422, 168203, 3728675, 8438778, 12006583, 14747464, 16595656, 17187757, 17279066, 6778226, 7479738, 7419607, 1260500
MAR04985 | guanine [cytosol] => guanine [extracellular] | several | - | SLC29A2 | 12838422, 168203, 3728675, 8438778, 12006583, 14747464, 16595656, 17187757, 17279066, 6778226, 7479738, 7419607, 1260500 Closed in the default model.
MAR04990 | H2S [cytosol] <=> H2S [extracellular] | several | - | - | -
MAR04993 | pyridoxine [cytosol] <=> pyridoxine [extracellular] | several | - | - | 14977409
MAR04994 | spermidine [cytosol] <=> spermidine [extracellular] | several | - | SLC22A1 | 1526979
MAR04996 | glucosamine [extracellular] => glucosamine [cytosol] | several | - | SLC2A1 or SLC2A2 or SLC2A4 | 12750891
MAR05000 | ethanol [cytosol] <=> ethanol [extracellular] | several | - | - | -
MAR05002 | ribitol [cytosol] <=> ribitol [extracellular] | several | - | - | 15234337
MAR05005 | bilirubin [extracellular] + Na+ [extracellular] => bilirubin [cytosol] + Na+ [cytosol] | several | - | CP | 11023036, 1554704, 18021224, 4553030, 8725559 Closed in the default model.
MAR05009 | NO [cytosol] <=> NO [extracellular] | several | - | - | -
MAR05010 | pyridoxamine [cytosol] <=> pyridoxamine [extracellular] | several | - | - | 14977409
MAR05011 | methylglyoxal [cytosol] <=> methylglyoxal [extracellular] | several | - | - | -
MAR05020 | D-3-amino-isobutanoate [cytosol] => D-3-amino-isobutanoate [extracellular] | several | - | - | -
MAR05023 | NH4+ [cytosol] => NH4+ [extracellular] | several | - | RHAG | - Closed in the default model.
MAR05198 | albumin [cytosol] => albumin [extracellular] | several | - | - | 15843442, 2396980, 3578517, 9160046 Closed in the default model.
MAR05197 | albumin [extracellular] => albumin [lysosome] | several | - | - | 15843442, 2396980, 3578517, 9160046 Closed in the default model.
MAR05200 | antichymotrypsin [cytosol] => antichymotrypsin [extracellular] | several | - | - | - Closed in the default model.
MAR05199 | antichymotrypsin [extracellular] => antichymotrypsin [lysosome] | several | - | - | - Closed in the default model.
MAR05202 | antitrypsin [cytosol] => antitrypsin [extracellular] | several | - | - | 12023832, 15843442, 2396980, 3578517, 7544533, 9160046 Closed in the default model.
MAR05201 | antitrypsin [extracellular] => antitrypsin [lysosome] | several | - | - | 12023832, 15843442, 2396980, 3578517, 7544533, 9160046 Closed in the default model.
MAR05206 | apoA1 [cytosol] => apoA1 [extracellular] | several | - | - | 15976321, 16680030 Closed in the default model.
MAR05204 | apoA1 [extracellular] => apoA1 [lysosome] | several | - | - | 12006608 Closed in the default model.
MAR05213 | fibrinogen [cytosol] => fibrinogen [extracellular] | several | - | - | 10766195, 11460506, 18676163, 2695254 Closed in the default model.
MAR05212 | fibrinogen [extracellular] => fibrinogen [lysosome] | several | - | - | 10766195, 11460506, 18676163, 2695254 Closed in the default model.
MAR05215 | haptoglobin [cytosol] => haptoglobin [extracellular] | several | - | - | - Closed in the default model.
MAR05214 | haptoglobin [extracellular] => haptoglobin [lysosome] | several | - | - | - Closed in the default model.
MAR05216 | plasminogen [cytosol] => plasminogen [extracellular] | several | - | - | - Closed in the default model.
MAR05217 | plasminogen [extracellular] => plasminogen [lysosome] | several | - | - | - Closed in the default model.
MAR05219 | prothrombin [cytosol] => prothrombin [extracellular] | several | - | - | - Closed in the default model.
MAR05218 | prothrombin [extracellular] => prothrombin [lysosome] | several | - | - | - Closed in the default model.
MAR05221 | MAM00186c [cytosol] => MAM00186s [extracellular] | several | - | - | - Closed in the default model.
MAR05220 | MAM00186s [extracellular] => MAM00186l [lysosome] | several | - | - | - Closed in the default model.
MAR05231 | LPL [cytosol] => LPL [extracellular] | several | - | - | - Closed in the default model.
MAR05232 | HDL remnant [extracellular] => HDL remnant [lysosome] | several | - | - | - Closed in the default model.
MAR05236 | HDL [endoplasmic reticulum] => HDL [extracellular] | several | - | - | - Closed in the default model.
MAR05237 | LDL remnant [extracellular] => LDL remnant [lysosome] | several | - | - | -
MAR05240 | LDL [endoplasmic reticulum] => LDL [extracellular] | several | - | - | - Closed in the default model.
MAR05246 | chylomicron remnant [extracellular] => chylomicron remnant [lysosome] | several | - | LDLR | - Closed in the default model.
MAR05295 | ATP [cytosol] + H2O [cytosol] + K+ [extracellular] + Na+ [cytosol] => ADP [cytosol] + H+ [cytosol] + K+ [cytosol] + Na+ [extracellular] + Pi [cytosol] | several | 3.6.3.9 | (ATP1B4 and FXYD2 and ATP1A1) or (ATP1A2 and ATP1B2 and FXYD2) or (ATP1A2 and ATP1B3 and FXYD2) or (ATP1B4 and ATP1A3 and FXYD2) or (ATP1A3 and FXYD2 and ATP1B1) or (ATP1A3 and ATP1B2 and FXYD2) or (ATP1B3 and ATP1A3 and FXYD2) or (ATP1B4 and ATP1A4 and FXYD2) or (ATP1A4 and FXYD2 and ATP1B1) or (ATP1B2 and ATP1A4 and FXYD2) or (ATP1B3 and ATP1A4 and FXYD2) or (FXYD2 and ATP1B1 and ATP1A1) or (ATP1B2 and FXYD2 and ATP1A1) or (ATP1B3 and FXYD2 and ATP1A1) or (ATP1A2 and ATP1B4 and FXYD2) or (ATP1A2 and FXYD2 and ATP1B1) | 2835623, 6258180 Closed in the default model.
MAR05296 | methanol [cytosol] <=> methanol [extracellular] | several | - | - | -
MAR05303 | ATP [cytosol] <=> ATP [extracellular] | several | - | - | 10913128, 11147574, 11557556, 12269403, 14613890, 15210701, 15958381, 17124168, 179827, 18697206, 3031070, 3244197, 9305892
MAR05413 | H+ [extracellular] + Pi [extracellular] => H+ [cytosol] + Pi [cytosol] | several | - | SLC20A1 or SLC20A2 | -
MAR05429 | ATP [cytosol] + H2O [cytosol] + 2 K+ [extracellular] + 3 Na+ [cytosol] => ADP [cytosol] + H+ [cytosol] + 2 K+ [cytosol] + 3 Na+ [extracellular] + Pi [cytosol] | several | - | (ATP1B4 and FXYD2 and ATP1A1) or (ATP1A2 and ATP1B2 and FXYD2) or (ATP1A2 and ATP1B3 and FXYD2) or (ATP1B4 and ATP1A3 and FXYD2) or (ATP1A3 and FXYD2 and ATP1B1) or (ATP1A3 and ATP1B2 and FXYD2) or (ATP1B3 and ATP1A3 and FXYD2) or (ATP1B4 and ATP1A4 and FXYD2) or (ATP1A4 and FXYD2 and ATP1B1) or (ATP1B2 and ATP1A4 and FXYD2) or (ATP1B3 and ATP1A4 and FXYD2) or (FXYD2 and ATP1B1 and ATP1A1) or (ATP1B2 and FXYD2 and ATP1A1) or (ATP1B3 and FXYD2 and ATP1A1) or (ATP1A2 and ATP1B4 and FXYD2) or (ATP1A2 and FXYD2 and ATP1B1) | - Closed in the default model.
MAR05430 | H+ [cytosol] + Na+ [extracellular] => H+ [extracellular] + Na+ [cytosol] | several | - | SLC9A3 or SLC9A1 or SLC9A2 or SLC9A5 or SLC9A4 or SLC9A9 | - Closed in the default model.
MAR05433 | K+ [cytosol] => K+ [extracellular] | several | - | (ABCC8 and KCNJ8) or (ABCC9 and KCNJ8) or (ABCC8 and KCNJ11) or (ABCC9 and KCNJ11) | - Closed in the default model.
MAR05435 | 2 Na+ [extracellular] + taurolithocholate [extracellular] => 2 Na+ [cytosol] + taurolithocholate [cytosol] | several | - | SLC10A1 or SLC10A2 | 11076396, 11819755, 17404808, 6384004 Closed in the default model.
MAR05436 | glycolithocholate [extracellular] + 2 Na+ [extracellular] => glycolithocholate [cytosol] + 2 Na+ [cytosol] | several | - | SLC10A1 or SLC10A2 | 11076396, 11819755, 17404808, 6384004 Closed in the default model.
MAR05437 | 2 Na+ [extracellular] + tauroursodeoxycholate [extracellular] => 2 Na+ [cytosol] + tauroursodeoxycholate [cytosol] | several | - | SLC10A1 or SLC10A2 | 11076396, 11819755, 17404808, 6384004 Closed in the default model.
MAR05438 | glycoursodeoxycholate [extracellular] + 2 Na+ [extracellular] => glycoursodeoxycholate [cytosol] + 2 Na+ [cytosol] | several | - | SLC10A1 or SLC10A2 | 11076396, 11819755, 17404808, 6384004 Closed in the default model.
MAR05440 | bilirubin [extracellular] => bilirubin [cytosol] | several | - | - | 12883891, 12856180, 11023036, 1554704, 18021224, 4553030, 793184, 8725559, 8781017, 12739169 Closed in the default model.
MAR05993 | citrate [extracellular] + H+ [extracellular] => citrate [cytosol] + H+ [cytosol] | several | - | - | -
MAR05994 | citrate [extracellular] + Na+ [extracellular] => citrate [cytosol] + Na+ [cytosol] | several | - | SLC13A2 or SLC13A5 | - Closed in the default model.
MAR05995 | citrate [extracellular] + 2 Na+ [extracellular] => citrate [cytosol] + 2 Na+ [cytosol] | several | - | SLC13A2 | - Closed in the default model.
MAR05996 | citrate [extracellular] + 3 Na+ [extracellular] => citrate [cytosol] + 3 Na+ [cytosol] | several | - | SLC7A6 or SLC13A3 | 12739168, 12915942 Closed in the default model.
MAR05997 | citrate [extracellular] + 4 Na+ [extracellular] => citrate [cytosol] + 4 Na+ [cytosol] | several | - | SLC13A5 | 12915942 Closed in the default model.
MAR06057 | Na+ [extracellular] + Pi [extracellular] => Na+ [cytosol] + Pi [cytosol] | several | - | SLC17A1 | 12811560 Closed in the default model.
MAR06247 | prostaglandin F2alpha [extracellular] => prostaglandin F2alpha [cytosol] | several | - | SLC22A2 or SLC22A3 or SLCO2A1 or SLC22A1 | 12883891, 12856180, 11023036, 1554704, 18021224, 4553030, 793184, 8725559, 8781017, 12739169 Closed in the default model.
MAR06252 | 20-hydroxy-arachidonate [cytosol] => 20-hydroxy-arachidonate [extracellular] | several | - | - | 12883891, 12856180, 11023036, 1554704, 18021224, 4553030, 793184, 8725559, 8781017, 12739169 Closed in the default model.
MAR06266 | prostaglandin D2 [extracellular] => prostaglandin D2 [cytosol] | several | - | SLCO2A1 | 12883891, 12856180, 11023036, 1554704, 18021224, 4553030, 793184, 8725559, 8781017, 12739169 Closed in the default model.
MAR06406 | ATP [cytosol] + H2O [cytosol] + lipoic acid [extracellular] + 2 Na+ [extracellular] => ADP [cytosol] + H+ [cytosol] + lipoic acid [cytosol] + 2 Na+ [cytosol] + Pi [cytosol] | several | - | SLC5A6 | 16415531 Closed in the default model.
MAR06424 | alpha-tocotrienol [cytosol] <=> alpha-tocotrienol [extracellular] | several | - | - | -
MAR06439 | gamma-tocotrienol [extracellular] => gamma-tocotrienol [cytosol] | several | - | - | -
MAR06440 | gamma-tocotrienol [cytosol] => gamma-tocotrienol [endoplasmic reticulum] | several | - | - | - Closed in the default model.
MAR06462 | gamma-tocopherol [cytosol] <=> gamma-tocopherol [extracellular] | several | - | - | -
MAR06474 | alpha-tocopherol [cytosol] <=> alpha-tocopherol [extracellular] | several | - | NPC1L1 and SCARB1 | -
MAR06512 | FAD [cytosol] <=> FAD [extracellular] | several | - | MTREX or PHPT1 or MTMR1 or PLPP1 or TRNT1 or MTMR2 or SGPP1 or MTMR6 or PLPP2 or PLPP3 or SGPP2 | 14977409, 17466261
MAR06516 | hydrogen-cyanide [cytosol] <=> hydrogen-cyanide [extracellular] | several | - | - | -
MAR06628 | retinol [extracellular] => retinol [cytosol] | several | - | (RBP1 and STRA6 and RBP4) or (RBP2 and STRA6 and RBP4) | -
MAR06629 | retinol [cytosol] <=> retinol [endoplasmic reticulum] | several | - | - | -
MAR07109 | benzo[a]pyrene [extracellular] => benzo[a]pyrene [cytosol] | several | - | - | - Closed in the default model.
MAR07111 | naphthalene [extracellular] => naphthalene [cytosol] | several | - | - | - Closed in the default model.
MAR07113 | aflatoxin B1 [extracellular] => aflatoxin B1 [cytosol] | several | - | - | - Closed in the default model.
MAR07115 | trichloroethene [extracellular] => trichloroethene [cytosol] | several | - | - | - Closed in the default model.
MAR07117 | bromobenzene [extracellular] => bromobenzene [cytosol] | several | - | - | - Closed in the default model.
MAR07119 | 7,12-dimethylbenz[a]anthracene [extracellular] => 7,12-dimethylbenz[a]anthracene [cytosol] | several | - | - | - Closed in the default model.
MAR07121 | 4-(n-nitrosomethylamino)-1-(3-pyridyl)-1-butanone [extracellular] => 4-(n-nitrosomethylamino)-1-(3-pyridyl)-1-butanone [cytosol] | several | - | - | - Closed in the default model.
MAR07123 | 1-nitronaphthalene [extracellular] => 1-nitronaphthalene [cytosol] | several | - | - | - Closed in the default model.
MAR07125 | 1,1-dichloroethylene [extracellular] => 1,1-dichloroethylene [cytosol] | several | - | - | - Closed in the default model.
MAR07127 | 1,2-dibromoethane [extracellular] => 1,2-dibromoethane [cytosol] | several | - | - | - Closed in the default model.
MAR07223 | heparan sulfate proteoglycan [Golgi apparatus] => heparan sulfate proteoglycan [extracellular] | several | - | - | - Closed in the default model.
MAR07224 | heparan sulfate proteoglycan [extracellular] => heparan sulfate proteoglycan [lysosome] | several | - | - | -
MAR07253 | xylitol [cytosol] <=> xylitol [extracellular] | several | - | - | -
MAR07372 | keratan sulfate I [Golgi apparatus] => keratan sulfate I [extracellular] | several | - | - | - Closed in the default model.
MAR07374 | keratan sulfate I [extracellular] => keratan sulfate I [lysosome] | several | - | - | -
MAR07453 | keratan sulfate II (core 2-linked) [Golgi apparatus] => keratan sulfate II (core 2-linked) [extracellular] | several | - | - | - Closed in the default model.
MAR07454 | keratan sulfate II (core 2-linked) [extracellular] => keratan sulfate II (core 2-linked) [lysosome] | several | - | - | -
MAR07482 | keratan sulfate II (core 4-linked) [Golgi apparatus] => keratan sulfate II (core 4-linked) [extracellular] | several | - | - | - Closed in the default model.
MAR07483 | keratan sulfate II (core 4-linked) [extracellular] => keratan sulfate II (core 4-linked) [lysosome] | several | - | - | -
MAR07499 | chondroitin sulfate A (GalNAc4S-GlcA) proteoglycan [Golgi apparatus] => chondroitin sulfate A (GalNAc4S-GlcA) proteoglycan [extracellular] | several | - | SLC29A2 | - Closed in the default model.
MAR07500 | chondroitin sulfate A (GalNAc4S-GlcA) proteoglycan [extracellular] => chondroitin sulfate A (GalNAc4S-GlcA) proteoglycan [lysosome] | several | - | - | - Closed in the default model.
MAR07511 | chondroitin sulfate B - dermatan sulfate (IdoA2S-GalNAc4S) proteoglycan [Golgi apparatus] => chondroitin sulfate B - dermatan sulfate (IdoA2S-GalNAc4S) proteoglycan [extracellular] | several | - | - | - Closed in the default model.
MAR07512 | chondroitin sulfate B - dermatan sulfate (IdoA2S-GalNAc4S) proteoglycan [extracellular] => chondroitin sulfate B - dermatan sulfate (IdoA2S-GalNAc4S) proteoglycan [lysosome] | several | - | - | -
MAR07523 | chondroitin sulfate C (GalNAc6S-GlcA) proteoglycan [Golgi apparatus] => chondroitin sulfate C (GalNAc6S-GlcA) proteoglycan [extracellular] | several | - | - | - Closed in the default model.
MAR07524 | chondroitin sulfate C (GalNAc6S-GlcA) proteoglycan [extracellular] => chondroitin sulfate C (GalNAc6S-GlcA) proteoglycan [lysosome] | several | - | - | -
MAR07539 | chondroitin sulfate D (GlcNAc6S-GlcA2S) proteoglycan [Golgi apparatus] => chondroitin sulfate D (GlcNAc6S-GlcA2S) proteoglycan [extracellular] | several | - | - | - Closed in the default model.
MAR07540 | chondroitin sulfate D (GlcNAc6S-GlcA2S) proteoglycan [extracellular] => chondroitin sulfate D (GlcNAc6S-GlcA2S) proteoglycan [lysosome] | several | - | - | -
MAR07555 | chondroitin sulfate E (GalNAc4,6diS-GlcA) proteoglycan [Golgi apparatus] => chondroitin sulfate E (GalNAc4,6diS-GlcA) proteoglycan [extracellular] | several | - | - | -
MAR07556 | chondroitin sulfate E (GalNAc4,6diS-GlcA) proteoglycan [extracellular] => chondroitin sulfate E (GalNAc4,6diS-GlcA) proteoglycan [lysosome] | several | - | - | -
MAR07579 | PA6 [Golgi apparatus] => PA6 [extracellular] | several | - | - | - Closed in the default model.
MAR07581 | PA6 [extracellular] => PA6 [lysosome] | several | - | - | - Closed in the default model.
MAR07583 | n2m2nmasn [Golgi apparatus] => n2m2nmasn [extracellular] | several | - | - | - Closed in the default model.
MAR07584 | n2m2nmasn [extracellular] => n2m2nmasn [lysosome] | several | - | - | - Closed in the default model.
MAR07608 | 2-acetyl-1-alkyl-sn-glycero-3-phosphocholine [cytosol] => 2-acetyl-1-alkyl-sn-glycero-3-phosphocholine [extracellular] | several | - | - | - Closed in the default model.
MAR07609 | 1-organyl-2-lyso-sn-glycero-3-phosphocholine [cytosol] => 1-organyl-2-lyso-sn-glycero-3-phosphocholine [extracellular] | several | - | - | - Closed in the default model.
MAR07634 | 3 5-hydroxy-L-tryptophan [cytosol] + 2 ATP [cytosol] + 2 H2O [cytosol] => 3 5-hydroxy-L-tryptophan [extracellular] + 2 ADP [cytosol] + 2 H+ [cytosol] + 2 Pi [cytosol] | several | - | SLC18A1 or SLC18A2 | -
MAR07635 | 3 adrenaline [cytosol] + 2 ATP [cytosol] + 2 H2O [cytosol] => 2 ADP [cytosol] + 3 adrenaline [extracellular] + 2 H+ [cytosol] + 2 Pi [cytosol] | several | - | SLC18A1 or SLC18A2 | -
MAR07679 | 1-methylnicotinamide [cytosol] + ATP [cytosol] + H2O [cytosol] => 1-methylnicotinamide [extracellular] + ADP [cytosol] + H+ [cytosol] + Pi [cytosol] | several | - | - | - Closed in the default model.
MAR09618 | 1-methylnicotinamide [cytosol] <=> 1-methylnicotinamide [extracellular] | several | - | SLC22A2 or SLC22A1 | -
MAR07680 | cys-gly [extracellular] + 2 H+ [extracellular] => cys-gly [cytosol] + 2 H+ [cytosol] | several | - | SLC15A1 or SLC15A2 | - Closed in the default model.
MAR07690 | PNP [cytosol] => PNP [extracellular] | several | - | - | - Closed in the default model.
MAR07691 | ATP [cytosol] + cAMP [cytosol] + H2O [cytosol] => ADP [cytosol] + cAMP [extracellular] + H+ [cytosol] + Pi [cytosol] | several | - | ABCC5 or ABCC11 or ABCC4 | -
MAR07692 | ATP [cytosol] + cGMP [cytosol] + H2O [cytosol] => ADP [cytosol] + cGMP [extracellular] + H+ [cytosol] + Pi [cytosol] | several | - | ABCC5 or ABCC11 or ABCC4 | -
MAR07735 | heme [cytosol] => heme [extracellular] | several | - | SLC46A1 | 17129779 Closed in the default model.
MAR07774 | NAD+ [cytosol] => NAD+ [extracellular] | several | - | - | -
MAR07781 | ADP [cytosol] => ADP [extracellular] | several | - | - | - Closed in the default model.
MAR07787 | CTP [cytosol] => CTP [extracellular] | several | - | - | - Closed in the default model.
MAR07798 | CO [cytosol] <=> CO [extracellular] | several | - | - | -
MAR07896 | ethanolamine [cytosol] <=> ethanolamine [extracellular] | several | - | - | -
MAR07898 | ITP [cytosol] <=> ITP [extracellular] | several | - | - | -
MAR07900 | dITP [cytosol] <=> dITP [extracellular] | several | - | - | -
MAR07903 | malonate [cytosol] => malonate [extracellular] | several | - | - | - Closed in the default model.
MAR07904 | Na+ [extracellular] + selenate [extracellular] => Na+ [cytosol] + selenate [cytosol] | several | - | SLC13A1 | -
MAR07905 | ADP-ribose [cytosol] => ADP-ribose [extracellular] | several | - | CD38 | - Closed in the default model.
MAR07906 | dihydroneopterin [cytosol] => dihydroneopterin [extracellular] | several | - | - | - Closed in the default model.
MAR07961 | 6beta-hydroxytestosterone [cytosol] => 6beta-hydroxytestosterone [extracellular] | several | - | - | - Closed in the default model.
MAR07964 | ATP [cytosol] + estrone-glucuronide [cytosol] + H2O [cytosol] => ADP [cytosol] + estrone-glucuronide [extracellular] + H+ [cytosol] + Pi [cytosol] | several | - | ABCC3 | - Closed in the default model.
MAR07967 | androsterone-glucuronide [cytosol] + ATP [cytosol] + H2O [cytosol] => ADP [cytosol] + androsterone-glucuronide [extracellular] + H+ [cytosol] + Pi [cytosol] | several | - | ABCC1 | -
MAR07975 | 5alpha-dihydrotestosterone-sulfate [cytosol] => 5alpha-dihydrotestosterone-sulfate [extracellular] | several | - | - | - Closed in the default model.
MAR07979 | testosterone sulfate [cytosol] => testosterone sulfate [extracellular] | several | - | - | - Closed in the default model.
MAR07982 | ATP [cytosol] + etiocholan-3alpha-ol-17-one 3-glucuronide [cytosol] + H2O [cytosol] => ADP [cytosol] + etiocholan-3alpha-ol-17-one 3-glucuronide [extracellular] + H+ [cytosol] + Pi [cytosol] | several | - | ABCC1 | -
MAR07986 | 16-glucuronide-estriol [cytosol] + ATP [cytosol] + H2O [cytosol] => 16-glucuronide-estriol [extracellular] + ADP [cytosol] + H+ [cytosol] + Pi [cytosol] | several | - | ABCC1 | -
MAR07990 | 5alpha-dihydrotestosterone-glucuronide [cytosol] + ATP [cytosol] + H2O [cytosol] => 5alpha-dihydrotestosterone-glucuronide [extracellular] + ADP [cytosol] + H+ [cytosol] + Pi [cytosol] | several | - | ABCC1 | -
MAR07994 | vitamin D2 [cytosol] <=> vitamin D2 [extracellular] | several | - | - | -
MAR07997 | 25-hydroxyvitamin D2 [cytosol] <=> 25-hydroxyvitamin D2 [extracellular] | several | - | - | -
MAR08010 | calcidiol [cytosol] <=> calcidiol [extracellular] | several | - | - | -
MAR08023 | [protein]-L-lysine [cytosol] => [protein]-L-lysine [extracellular] | several | - | - | - Closed in the default model.
MAR01597: Peptide (Lysine) Nuclear Transport via Diffusion | [protein]-L-lysine [extracellular] <=> [protein]-L-lysine [nucleus] | several | 3.1.4.17 | - | -
MAR08031 | debrisoquin [cytosol] <=> debrisoquin [extracellular] | several | - | SLC22A2 | -
MAR08033 | 4-hydroxy-debrisoquine [cytosol] <=> 4-hydroxy-debrisoquine [extracellular] | several | - | - | -
MAR08035 | 4-nitrocatechol [cytosol] => 4-nitrocatechol [extracellular] | several | - | - | - Closed in the default model.
MAR08039 | coumarin [cytosol] => coumarin [extracellular] | several | - | - | - Closed in the default model.
MAR08041 | umbelliferone [cytosol] => umbelliferone [extracellular] | several | - | - | - Closed in the default model.
MAR08042 | antipyrine [cytosol] <=> antipyrine [extracellular] | several | - | - | -
MAR08044 | edaravone [cytosol] <=> edaravone [extracellular] | several | - | - | -
MAR08045 | omeprazole [cytosol] <=> omeprazole [extracellular] | several | - | - | -
MAR08047 | 5-hydroxy-omeprazole [cytosol] <=> 5-hydroxy-omeprazole [extracellular] | several | - | - | -
MAR08048 | paclitaxel [cytosol] => paclitaxel [extracellular] | several | - | - | - Closed in the default model.
MAR08050 | 6-hydroxypaclitaxel [cytosol] => 6-hydroxypaclitaxel [extracellular] | several | - | - | - Closed in the default model.
MAR08051 | tolbutamide [cytosol] => tolbutamide [extracellular] | several | - | - | - Closed in the default model.
MAR08053 | 4-hydroxy-tolbutamide [cytosol] => 4-hydroxy-tolbutamide [extracellular] | several | - | - | - Closed in the default model.
MAR08054 | nifedipine [cytosol] => nifedipine [extracellular] | several | - | - | - Closed in the default model.
MAR08056 | hydroxy-nifedipine [cytosol] => hydroxy-nifedipine [extracellular] | several | - | - | - Closed in the default model.
MAR08057 | ebastine [cytosol] => ebastine [extracellular] | several | - | - | - Closed in the default model.
MAR08061 | hydroxylated-ebastine [cytosol] => hydroxylated-ebastine [extracellular] | several | - | - | - Closed in the default model.
MAR08073 | deoxyribose [cytosol] => deoxyribose [extracellular] | several | - | - | - Closed in the default model.
MAR08079 | 2-methylcitrate [cytosol] <=> 2-methylcitrate [extracellular] | several | - | - | -
MAR08080 | 3,4-dihydroxyphenylethyleneglycol [cytosol] <=> 3,4-dihydroxyphenylethyleneglycol [extracellular] | several | - | - | -
MAR08095 | norepinephrine sulfate [cytosol] => norepinephrine sulfate [extracellular] | several | - | - | -
MAR08101 | 4-nitrophenyl-sulfate [cytosol] => 4-nitrophenyl-sulfate [extracellular] | several | - | - | - Closed in the default model.
MAR08103 | 4-pyridoxate [cytosol] + ATP [cytosol] + H2O [cytosol] => 4-pyridoxate [extracellular] + ADP [cytosol] + H+ [cytosol] + Pi [cytosol] | several | - | - | -
MAR08104 | 5-alpha-dihydrotestosterone [cytosol] <=> 5-alpha-dihydrotestosterone [extracellular] | several | - | - | -
MAR08154 | gal-glcnac-gal-globoside [cytosol] => gal-glcnac-gal-globoside [extracellular] | several | - | - | - Closed in the default model.
MAR08158 | sialyl(1,3)-sialyl(2,6)-galactosylgloboside [cytosol] => sialyl(1,3)-sialyl(2,6)-galactosylgloboside [extracellular] | several | - | - | - Closed in the default model.
MAR08161 | sialyl(2,3)-sialyl(2,6)-galactosylgloboside [cytosol] => sialyl(2,3)-sialyl(2,6)-galactosylgloboside [extracellular] | several | - | - | - Closed in the default model.
MAR08164 | disialylgalactosylgloboside [cytosol] => disialylgalactosylgloboside [extracellular] | several | - | - | - Closed in the default model.
MAR08214 | digalactosylceramidesulfate [cytosol] => digalactosylceramidesulfate [extracellular] | several | - | - | - Closed in the default model.
MAR08223 | fucosyl-galactosylgloboside [cytosol] => fucosyl-galactosylgloboside [extracellular] | several | - | - | - Closed in the default model.
MAR08225 | acetyl-CoA [cytosol] <=> acetyl-CoA [Golgi apparatus] | several | - | SLC33A1 | -
MAR08229 | 9-O-acetylated-GD3 [cytosol] <=> 9-O-acetylated-GD3 [extracellular] | several | - | - | -
MAR08231 | 9-O-acetylated-GT3 [cytosol] => 9-O-acetylated-GT3 [extracellular] | several | - | - | - Closed in the default model.
MAR08240 | sphinganine-1-phosphate [cytosol] <=> sphinganine-1-phosphate [extracellular] | several | - | - | -
MAR08247 | sphingosylphosphorylcholine [cytosol] => sphingosylphosphorylcholine [extracellular] | several | - | - | - Closed in the default model.
MAR08253 | galgalgalthcrm heparan sulfate [cytosol] => galgalgalthcrm heparan sulfate [extracellular] | several | - | - | - Closed in the default model.
MAR08266 | fucacgalfucgalacglcgalgluside heparan sulfate [cytosol] => fucacgalfucgalacglcgalgluside heparan sulfate [extracellular] | several | - | - | - Closed in the default model.
MAR08270 | fucgalfucgalacglcgalgluside heparan sulfate [cytosol] => fucgalfucgalacglcgalgluside heparan sulfate [extracellular] | several | - | - | - Closed in the default model.
MAR08273 | glycolipid [cytosol] => glycolipid [extracellular] | several | - | - | - Closed in the default model.
MAR08283 | galfuc12gal14acglcgalgluside heparan sulfate [cytosol] => galfuc12gal14acglcgalgluside heparan sulfate [extracellular] | several | - | - | - Closed in the default model.
MAR08290 | type III A glycolipid [cytosol] => type III A glycolipid [extracellular] | several | - | - | - Closed in the default model.
MAR08297 | type IIIAb [cytosol] => type IIIAb [extracellular] | several | - | - | - Closed in the default model.
MAR08300 | galfucgalacglcgal14acglcgalgluside heparan sulfate [cytosol] => galfucgalacglcgal14acglcgalgluside heparan sulfate [extracellular] | several | - | - | - Closed in the default model.
MAR08304 | galgalfucfucgalacglcgalacglcgal14acglcgalgluside heparan sulfate [cytosol] => galgalfucfucgalacglcgalacglcgal14acglcgalgluside heparan sulfate [extracellular] | several | - | - | - Closed in the default model.
MAR08311 | fucfucfucgalacglc13galacglcgal14acglcgalgluside heparan sulfate [cytosol] => fucfucfucgalacglc13galacglcgal14acglcgalgluside heparan sulfate [extracellular] | several | - | - | - Closed in the default model.
MAR08313 | fucfuc132galacglcgal14acglcgalgluside heparan sulfate [cytosol] => fucfuc132galacglcgal14acglcgalgluside heparan sulfate [extracellular] | several | - | - | - Closed in the default model.
MAR08315 | fucfucfucgalacglcgal14acglcgalgluside heparan sulfate [cytosol] => fucfucfucgalacglcgal14acglcgalgluside heparan sulfate [extracellular] | several | - | - | - Closed in the default model.
MAR08321 | IV3Neu5Ac,III4Fuc-Lc4Cer [cytosol] => IV3Neu5Ac,III4Fuc-Lc4Cer [extracellular] | several | - | - | - Closed in the default model.
MAR08324 | lacto-N-fucopentaosyl-III-ceramide [cytosol] => lacto-N-fucopentaosyl-III-ceramide [extracellular] | several | - | - | - Closed in the default model.
MAR08329 | 3,8-LD1 [cytosol] => 3,8-LD1 [extracellular] | several | - | - | - Closed in the default model.
MAR08336 | III3Fuc-nLc6Cer [cytosol] => III3Fuc-nLc6Cer [extracellular] | several | - | - | - Closed in the default model.
MAR08339 | VI3NeuAc-nLc6Cer [cytosol] => VI3NeuAc-nLc6Cer [extracellular] | several | - | - | - Closed in the default model.
MAR08340 | L-arabinose [cytosol] <=> L-arabinose [extracellular] | several | - | - | -
MAR08343 | L-arabitol [cytosol] => L-arabitol [extracellular] | several | - | - | -
MAR08374 | chitin-component [cytosol] => chitin-component [extracellular] | several | - | - | - Closed in the default model.
MAR08408 | H2O2 [cytosol] <=> H2O2 [extracellular] | several | - | - | -
MAR08420 | 2,6-dimethylheptanoyl-carnitine [cytosol] <=> 2,6-dimethylheptanoyl-carnitine [extracellular] | several | - | - | -
MAR08520 | 1-alkyl-2-lysoglycerol-3-phosphocholine [cytosol] => 1-alkyl-2-lysoglycerol-3-phosphocholine [extracellular] | several | - | - | - Closed in the default model.
MAR08536 | tyramine-O-sulfate [cytosol] => tyramine-O-sulfate [extracellular] | several | - | - | - Closed in the default model.
MAR08567 | maltodecaose [cytosol] => maltodecaose [extracellular] | several | - | - | - Closed in the default model.
MAR08586 | maltose [cytosol] <=> maltose [extracellular] | several | - | SLC2A3 | -
MAR08593 | androsterone [cytosol] <=> androsterone [extracellular] | several | - | - | -
MAR08595 | limonene [cytosol] <=> limonene [extracellular] | several | - | - | -
MAR08597 | (-)-trans-carveol [cytosol] <=> (-)-trans-carveol [extracellular] | several | - | - | -
MAR08599 | perillyl alcohol [cytosol] => perillyl alcohol [extracellular] | several | - | - | - Closed in the default model.
MAR08600 | (+)-alpha-pinene [cytosol] => (+)-alpha-pinene [extracellular] | several | - | - | - Closed in the default model.
MAR08602 | alpha-pinene-oxide [cytosol] => alpha-pinene-oxide [extracellular] | several | - | - | - Closed in the default model.
MAR08612 | aquacob(III)alamin [extracellular] => aquacob(III)alamin [cytosol] | several | - | - | -
MAR08636 | cytosine [cytosol] <=> cytosine [extracellular] | several | - | SLC29A2 | -
MAR08678 | cortisol [cytosol] <=> cortisol [extracellular] | several | - | - | -
MAR08679 | corticosterone [cytosol] <=> corticosterone [extracellular] | several | - | - | -
MAR08686 | 3-mercaptolactate-cysteine-disulfide [cytosol] => 3-mercaptolactate-cysteine-disulfide [extracellular] | several | - | - | - Closed in the default model.
MAR08696 | beta-carotene [cytosol] <=> beta-carotene [extracellular] | several | - | - | -
MAR08723 | dopamine-3-O-sulfate [cytosol] => dopamine-3-O-sulfate [extracellular] | several | - | - | -
MAR08732 | 3 Na+ [extracellular] + selenate [extracellular] => 3 Na+ [cytosol] + selenate [cytosol] | several | - | SLC13A1 | - Closed in the default model.
MAR08760 | D-tagatose [extracellular] => D-tagatose [cytosol] | several | - | - | - Closed in the default model.
MAR08797 | phenylacetylglutamine [cytosol] <=> phenylacetylglutamine [extracellular] | several | - | - | -
MAR08846 | dehydroascorbic acid [cytosol] <=> dehydroascorbic acid [extracellular] | several | - | SLC2A3 or SLC2A1 or SLC2A4 | -
MAR08849 | 3,5,3-triiodothyronine-4-sulfate [cytosol] => 3,5,3-triiodothyronine-4-sulfate [extracellular] | several | - | - | - Closed in the default model.
MAR08850 | ATP [cytosol] + H2O [cytosol] + testosterone glucuronide [cytosol] => ADP [cytosol] + H+ [cytosol] + Pi [cytosol] + testosterone glucuronide [extracellular] | several | - | ABCC1 | -
MAR08852 | testosterone [cytosol] <=> testosterone [extracellular] | several | - | - | -
MAR08853 | 3 Na+ [extracellular] + thiosulfate [extracellular] => 3 Na+ [cytosol] + thiosulfate [cytosol] | several | - | SLC13A1 | - Closed in the default model.
MAR08854 | thromboxane A2 [cytosol] <=> thromboxane A2 [extracellular] | several | - | - | -
MAR08861 | H2O [cytosol] + urea [cytosol] => H2O [extracellular] + urea [extracellular] | several | - | SLC14A2 or SLC14A1 | - Closed in the default model.
MAR08863 | 12-hydroxydodecanoic acid [cytosol] => 12-hydroxydodecanoic acid [extracellular] | several | - | - | - Closed in the default model.
MAR08864 | 14-hydroxytetradecanoic acid [cytosol] => 14-hydroxytetradecanoic acid [extracellular] | several | - | - | - Closed in the default model.
MAR08865 | 16-hydroxyhexadecanoic acid [cytosol] => 16-hydroxyhexadecanoic acid [extracellular] | several | - | - | - Closed in the default model.
MAR08866 | 19-hydroxytestosterone [cytosol] => 19-hydroxytestosterone [extracellular] | several | - | - | - Closed in the default model.
MAR08869 | aflatoxin B1-exo-8,9-epoxide [cytosol] => aflatoxin B1-exo-8,9-epoxide [extracellular] | several | - | - | - Closed in the default model.
MAR08870 | estradiol-17beta [cytosol] <=> estradiol-17beta [extracellular] | several | - | - | -
MAR08873 | IV3NeuAc,III3Fuc-nLc4Cer [cytosol] => IV3NeuAc,III3Fuc-nLc4Cer [extracellular] | several | - | - | - Closed in the default model.
MAR08878 | globoside [cytosol] <=> globoside [extracellular] | several | - | - | -
MAR08881 | GD1beta [cytosol] => GD1beta [extracellular] | several | - | - | - Closed in the default model.
MAR08883 | GD1c [cytosol] <=> GD1c [extracellular] | several | - | - | -
MAR08889 | betaine [extracellular] + 2 Na+ [extracellular] => betaine [cytosol] + 2 Na+ [cytosol] | several | - | SLC6A12 | - Closed in the default model.
MAR08892 | ATP [cytosol] + H2O [cytosol] + K+ [extracellular] => ADP [cytosol] + H+ [cytosol] + K+ [cytosol] + Pi [cytosol] | several | 3.6.3.10 | (ATP4A and ATP4B) or (ATP12A and ATP4B) | - Closed in the default model.
MAR08893 | glycerate [cytosol] => glycerate [extracellular] | several | - | - | -
MAR08896 | GP1calpha [cytosol] => GP1calpha [extracellular] | several | - | - | - Closed in the default model.
MAR08898 | GP1c [cytosol] => GP1c [extracellular] | several | - | - | - Closed in the default model.
MAR08899 | GQ1balpha [cytosol] => GQ1balpha [extracellular] | several | - | - | - Closed in the default model.
MAR08901 | GQ1b [cytosol] => GQ1b [extracellular] | several | - | - | - Closed in the default model.
MAR08903 | GT1a [cytosol] => GT1a [extracellular] | several | - | - | - Closed in the default model.
MAR08905 | 4-hydroxy-17beta-estradiol [cytosol] => 4-hydroxy-17beta-estradiol [extracellular] | several | - | - | - Closed in the default model.
MAR08907 | 4-hydroxyphenylacetate [cytosol] <=> 4-hydroxyphenylacetate [extracellular] | several | - | - | -
MAR08913 | lactose [Golgi apparatus] => lactose [cytosol] | several | - | - | - Closed in the default model.
MAR08763 | lactose [cytosol] => lactose [lysosome] | several | - | - | - Closed in the default model.
MAR08925 | Na+ [extracellular] + NH3 [cytosol] => Na+ [cytosol] + NH3 [extracellular] | several | - | SLC9A3 or SLC9A1 or SLC9A2 | - Closed in the default model.
MAR08927 | (1R,2S)-naphthalene 1,2-oxide [cytosol] => (1R,2S)-naphthalene 1,2-oxide [extracellular] | several | - | - | - Closed in the default model.
MAR08931 | progesterone [cytosol] <=> progesterone [extracellular] | several | - | - | -
MAR09173 | XTP [cytosol] <=> XTP [extracellular] | several | - | - | -
MAR09175 | itaconate [cytosol] => itaconate [extracellular] | several | - | - | - Closed in the default model.
MAR09176 | estriol [cytosol] <=> estriol [extracellular] | several | - | - | -
MAR09182 | D-arginine [cytosol] <=> D-arginine [extracellular] | several | - | - | -